Cardiolipin Biosynthesis CL(10:0/16:1(11Z)/20:1(11Z)/22:1(11Z)) (SMP0004634, PW005432)

Organism: Saccharomyces cerevisiae
Category: Metabolite Pathway / Metabolic

Summary:
The biosynthesis of cardiolipin (CL) begins in the endoplasmic reticulum. Glycerone phosphate interacts with an NADPH resulting in the release of NADP and glycerol 3-phosphate. Glycerol 3-phosphate reacts with glycerol-3-phosphate O-acyltransferase resulting in the release of 1-acyl-sn-glycerol 3-phosphate (lysophosphatidic acid or LysoPA). The resulting compound reacts with an acyl-CoA via lysophosphatidate acyltransferase, resulting in the release of a phosphatidic acid (PA or 1,2-diacyl-sn-glycerol 3-phosphate). Phosphatidic acid is transported to the mitochondrial outer membrane. Once in, it gets transported into the mitochondrial inner membrane. The phosphatidic acid reacts with cytidine triphosphate through a phosphatidate cytidyltransferase resulting in the release of a CDP-diacylglycerol (CDP-DG). The resulting compound reacts with a glycerol 3-phosphate through a CDP-diacylglycerol-glycerol-3-phosphate 3-phosphatidyltransferase resulting in the release of cytidine monophosphate and phosphatidylglycerophosphate (PGP). PGP reacts with phosphatidylglycerophosphatase GEP4 resulting in the release of phosphatidylglycerol (PG). PG reacts with a CDP-DG through a cardiolipin synthase resulting in the release of CL and cytidine monophosphate. Cardiolipin remodelling begins with the removal of an acyl chain to form 1-monolysocardiolipin (1-MLCL) via the lipase Cld1p. This is followed by the enzyme Taz1p transferring an acyl chain from a phospholipid (e.g. phosphatidylcholine) to reform cardiolipin.

Steps:
1. Hydrogen Ion + Glycerone phosphate + NADPH => NADP + Glycerol 3-phosphate
2. (2E)-Hexadecenoyl-CoA + Glycerol 3-phosphate => Coenzyme A + 1-palmitoylglycerol 3-phosphate; catalyst: Glycerol-3-phosphate O-acyltransferase (GPT2, SCT1)
3. Palmityl-CoA + 1-palmitoylglycerol 3-phosphate => Coenzyme A + PA(10:0/16:1(11Z)); catalyst: oleoyl-CoA: lysophosphatidate acyltransferase (LOA1, ALE1, TGL4, SLC1, TGL5)
4. Transport: PA(10:0/16:1(11Z)) [Endoplasmic Reticulum] => PA(10:0/16:1(11Z)) [Mitochondrial Outer Membrane]; transporter: ERMES COMPLEX (MMM1, MDM12, MDM10, MDM34)
5. Transport: PA(10:0/16:1(11Z)) [Mitochondrial Outer Membrane] => PA(10:0/16:1(11Z)) [Inner Membrane]; transporter: Ups1/Mdm35p heterodimer (UPS1, MDM35)
6. PA(10:0/16:1(11Z)) + Cytidine triphosphate + Hydrogen Ion => Pyrophosphate + CDP-DG(10:0/16:1(11Z)); catalyst: Phosphatidate cytidylyltransferase (CDS1, TAM41); EC 2.7.7.41
7. CDP-DG(10:0/16:1(11Z)) + Glycerol 3-phosphate => Cytidine monophosphate + PGP(16:0/16:0) + Hydrogen Ion; catalyst: CDP-diacylglycerol--glycerol-3-phosphate 3-phosphatidyltransferase (PGS1); EC 2.7.8.5
8. Water + PGP(16:0/16:0) => PG(16:0/16:0) + Phosphate; catalyst: Phosphatidylglycerophosphatase GEP4, mitochondrial (GEP4); EC 3.1.3.27
9. PG(16:0/16:0) + CDP-DG(16:0/16:0) => Cytidine monophosphate + CL(10:0/16:1(11Z)/20:1(11Z)/22:1(11Z)) + Hydrogen Ion; catalyst: Cardiolipin synthase (CMP-forming) (CRD1); EC 2.7.8.41
10. CL(10:0/16:1(11Z)/20:1(11Z)/22:1(11Z)) => CL(10:0/16:1(11Z)/20:1(11Z)/22:1(11Z)) (the change is not specified)
11. CL(10:0/16:1(11Z)/20:1(11Z)/22:1(11Z)) => 1-MLCL(0:0/16:0/16:0/16:0); catalyst: lipase Cldp1 (CENPK1137D_3078)
12. 1-MLCL(0:0/16:0/16:0/16:0) => 2-MLCL(16:0/16:0/16:0/0:0)
13. 2-MLCL(16:0/16:0/16:0/0:0) => 2-MLCL(16:0/16:0/16:0/0:0) (the change is not specified)
14. 2-MLCL(16:0/16:0/16:0/0:0) => CL(10:0/16:1(11Z)/20:1(11Z)/22:1(11Z)); catalyst: transacylase Taz1p (CENPK1137D_1833)

Proteins:
Glycerol-3-phosphate O-acyltransferase 2 (GPT2, P36148); Glycerol-3-phosphate O-acyltransferase 1 (SCT1, P32784); acyl-CoA:lyso-phospholipid acyltransferase (ALE1, Q08548); Probable 1-acyl-sn-glycerol-3-phosphate acyltransferase (SLC1, P33333); Lipase 4 (TGL4, P36165); Lysophosphatidic acid:oleoyl-CoA acyltransferase 1 (LOA1, Q06508); Lipase 5 (TGL5, Q12043); CDP-diacylglycerol--glycerol-3-phosphate 3-phosphatidyltransferase (PGS1, P25578); Phosphatidate cytidylyltransferase, mitochondrial (TAM41, P53230); Phosphatidylglycerophosphatase GEP4, mitochondrial (GEP4, P38812); Protein UPS1, mitochondrial (UPS1, Q05776); Mitochondrial distribution and morphology protein 34 (MDM34, P53083); Phosphatidate cytidylyltransferase (CDS1, P38221); Mitochondrial distribution and morphology protein 35 (MDM35, O60200); Maintenance of mitochondrial morphology protein 1 (MMM1, P41800); Mitochondrial distribution and morphology protein 10 (MDM10, P18409); Mitochondrial distribution and morphology protein 12 (MDM12, Q92328); Cardiolipin synthase (CMP-forming) (CRD1, Q07560); lipase Cldp1 (CENPK1137D_3078, N1P9W4); transacylase Taz1p (CENPK1137D_1833, N1NWI7)

Metabolites:
(2E)-Hexadecenoyl-CoA; 1-MLCL(0:0/16:0/16:0/16:0); 1-palmitoylglycerol 3-phosphate; 2-MLCL(16:0/16:0/16:0/0:0); CDP-DG(10:0/16:1(11Z)); CDP-DG(16:0/16:0); CL(10:0/16:1(11Z)/20:1(11Z)/22:1(11Z)); Coenzyme A; Cytidine monophosphate; Cytidine triphosphate; Glycerol 3-phosphate; Glycerone phosphate; Hydrogen Ion; NADP; NADPH; PA(10:0/16:1(11Z)); PG(16:0/16:0); PGP(16:0/16:0); Palmityl-CoA; Phosphate; Pyrophosphate; Water

References:
PMID 8196651, PMID 7961476, PMID 15210723, PMID 7476212, PMID 8789261, PMID 9169874, PMID 11544256, PMID 8196765, PMID 24374639, PMID 7608137, PMID 1332308, PMID 8972579, PMID 8203164